Bile acid metabolism in Enterococcus faecium TX0082
Subsystem of AGORA2 Enterococcus faecium TX0082, a genome-scale metabolic model of Enterococcus faecium TX0082, version 2.01. It holds 7 reactions and 10 genes.

1. 7alpha,12alpha-dihydroxy-3-oxochol-4-enoate hydro-lyase
   7alpha,12alpha-Dihydroxy-3-oxochol-4-enoate <=> H2O + 12alpha-Hydroxy-3-oxochola-4,6-dienoate  (cytosol)
   Genes: eno [WP_002292812.1]

2. Glycochenodeoxycholate hydrolysis by bile salt hydrolase (EC 3.5.1.24)
   glycochenodeoxycholate + H2O => chenodeoxycholate + Glycine + H+  (extracellular space)
   Genes: 749520.3.1613.peg or 749520.3.1944.peg or 749520.3.2655.peg

3. Glycocholate hydrolysis by bile salt hydrolase (EC 3.5.1.24)
   glycocholate + H2O => Cholate + Glycine + H+  (extracellular space)
   Genes: 749520.3.1613.peg or 749520.3.1944.peg or 749520.3.2655.peg

4. Glycodeoxycholate hydrolysis by bile salt hydrolase (EC 3.5.1.24)
   Glycodeoxycholic Acid + H2O => deoxycholic acid + Glycine + H+  (extracellular space)
   Genes: E6A31_RS06155 [WP_002295819.1] or WP_002294831.1 or E6A31_RS09355 [WP_002295084.1] or HMPREF9522_RS13720 or HMPREF9522_RS05375 or E6A31_RS05555 [WP_002295461.1]

5. Taurochenodeoxycholate hydrolysis by bile salt hydrolase (EC 3.5.1.24, EC 3.5.1.74)
   H2O + taurochenodeoxycholate => chenodeoxycholate + H+ + Taurine  (extracellular space)
   Genes: 749520.3.1613.peg or 749520.3.1944.peg or 749520.3.2655.peg

6. Taurocholate hydrolysis by bile salt hydrolase (EC 3.5.1.24)
   H2O + taurocholate => Cholate + H+ + Taurine  (extracellular space)
   Genes: 749520.3.1613.peg or 749520.3.1944.peg or 749520.3.2655.peg

7. Taurodeoxycholate hydrolysis by bile salt hydrolase (EC 3.5.1.24)
   H2O + Taurodeoxycholic acid => deoxycholic acid + Taurine  (extracellular space)
   Genes: E6A31_RS06155 [WP_002295819.1] or WP_002294831.1 or E6A31_RS09355 [WP_002295084.1] or E6A31_RS05555 [WP_002295461.1] or HMPREF9522_RS13720 or HMPREF9522_RS05375

Genes: eno, 749520.3.1613.peg, 749520.3.1944.peg, 749520.3.2655.peg, E6A31_RS06155, WP_002294831.1, E6A31_RS09355, HMPREF9522_RS13720, HMPREF9522_RS05375, E6A31_RS05555